Urea cycle in Klebsiella pneumoniae subsp pneumoniae KPNIH14
Subsystem of AGORA2 Klebsiella pneumoniae subsp pneumoniae KPNIH14, a genome-scale metabolic model of Klebsiella pneumoniae subsp pneumoniae KPNIH14, version 2.01. It holds 8 reactions and 20 genes.
Reactions are grouped by the subsystem they have in other AGORA2 strains.

reaction | equation | compartment | EC | gene rule | PMID
N-acetylglutamate synthase | Acetyl-CoA + L-glutamate -> N-acetyl-L-glutamate(2-) + CoA + H+ | cytoplasm | 2.3.1.1 | KPNIH14_RS20460 | -
Acetylornithine deacetylase, reversible | N(2)-acetyl-L-ornithine + H2O <-> Acetate + Ornithine | cytoplasm | 3.5.1.14, 3.5.1.16 | WP_002883011.1 or KPNIH14_RS14625 or KPNIH14_RS10585 or WP_002913766.1 or WP_002904596.1 or KPNIH14_RS15145 | -
Glycine Amidinotransferase, Cytosolic | L-arginine + Glycine <-> guanidinoacetic acid + Ornithine | cytoplasm | 2.1.4.1 | KPNIH14_RS17195 or KPNIH14_RS10605 or KPNIH14_RS13900 or WP_002887897.1 or WP_002913732.1 | -
ornithine carbamoyltransferase | Carbamoyl phosphate + Ornithine <-> L-citrulline + H+ + phosphate | cytoplasm | 2.1.3.3 | KPNIH14_RS12710 | -
Ornithine Decarboxylase | H+ + Ornithine -> CO2 + Putrescine | cytoplasm | 4.1.1.17 | KPNIH14_RS19625 or WP_004151766.1 or WP_002915990.1 or KPNIH14_RS20325 | -
Spermidine Synthase | S-Adenosylmethioninamine + Putrescine -> 5-Methylthioadenosine + H+ + Spermidine | cytoplasm | 2.5.1.16 | KPNIH14_RS13315 | -
N-acetyl-g-glutamyl-phosphate reductase | 2-acetamido-5-oxopentanoate + NADP+ + phosphate <-> N-acetyl-L-gamma-glutamyl phosphate(3-) + H+ + NADPH | cytoplasm | 1.2.1.38 | WP_002883013.1 or KPNIH14_RS10580 | -
L-Glutamate 5-Semialdehyde Dehydratase (Spontaneous) | L-Glutamate 5-semialdehyde -> 1-Pyrroline-5-carboxylate + H2O + H+ | cytoplasm | - | - | -